One subsystem of Path2Models BMID000000140804, a genome-scale metabolic model of Jonesia denitrificans (strain ATCC 14870 / DSM 20603 / CIP 55134): 11 reactions and 10 genes.
The model assigns no subsystems; reactions are grouped by the KEGG pathway of their KEGG reaction, so a group may be only a fragment of its pathway. Arrows are two-way because the pipeline did not curate directions.

- CoA + acetoacetyl-CoA(4-) <=> 2 acetyl-CoA(4-) in the intracellular. Acetyl-CoA:acetyl-CoA C-acetyltransferase (EC 2.3.1.16, 2.3.1.9), encoded by Jden_2378.
- H(+) + malonyl-CoA(5-) + ADP + phosphate <=> acetyl-CoA(4-) + ATP + bicarbonate in the intracellular. Acetyl-CoA:carbon-dioxide ligase (ADP-forming) (EC 6.4.1.2), encoded by Jden_0845.
- H(+) + (S)-methylmalonyl-CoA(5-) + ADP + phosphate <=> ATP + bicarbonate + propionyl-CoA(4-) in the intracellular. Propanoyl-CoA:carbon-dioxide ligase (ADP-forming) (EC 6.4.1.3), encoded by Jden_0850.
- CoA + propanoyl phosphate <=> propionyl-CoA(4-) + phosphate in the intracellular. propanoyl-CoA:phosphate propanoyltransferase (EC 2.3.1.8, 2.3.1.n10), encoded by Jden_0643.
- formate + propionyl-CoA(4-) <=> CoA + 2-oxobutanoate in the intracellular. propanoyl-CoA:formate C-propanoyltransferase (EC 2.3.1.54), encoded by Jden_1398.
- H(+) + NADH(2-) + 2-oxobutanoate <=> 2-hydroxybutyrate + NAD(+) in the intracellular. 2-Hydroxybutyrate:NAD+ oxidoreductase (EC 1.1.1.27), encoded by Jden_1053.
- H(+) + AMP + propionyl-CoA(4-) <=> CoA + propanoyl-AMP(1-) in the intracellular. Propionyladenylate:CoA propionyltransferase (EC 6.2.1.1, 6.2.1.17), encoded by Jden_2230.
- H(+) + ATP + propionate <=> diphosphate(3-) + propanoyl-AMP(1-) in the intracellular. ATP:propanoate adenylyltransferase (EC 2.8.3.1, 6.2.1.1, 6.2.1.17), encoded by Jden_2230.
- ATP + propionate <=> propanoyl phosphate + ADP in the intracellular. ATP:propanoate phosphotransferase (EC 2.7.2.1, 2.7.2.15), encoded by Jden_0642.
- ADP + phosphate + succinyl-CoA(5-) <=> CoA + succinate(2-) + ATP in the intracellular. Succinate:CoA ligase (ADP-forming) (EC 6.2.1.4, 6.2.1.5), encoded by Jden_0671 or Jden_0672.
- H(+) + CoA + succinate(2-) + GTP <=> GDP(2-) + phosphate + succinyl-CoA(5-) in the intracellular. Succinate:CoA ligase (GDP-forming) (EC 6.2.1.4), encoded by Jden_0671 or Jden_0672.

Genes: Jden_0671, Jden_0672, Jden_2378, Jden_0850, Jden_0643, Jden_1398, Jden_2230, Jden_0642, Jden_1053, Jden_0845

Subsystem: Propanoate metabolism